One subsystem of NL_bin_34_pep (JianfengLiu1/Biohydrogen_GEMs_iMeta), a genome-scale metabolic model of an organism or community that the file does not name: 5 reactions and 4 genes.
The model file names no subsystems; reactions are grouped by the subsystem or pathway that their identifiers have in BiGG, VMH, KEGG or MetaCyc, so a group may be only a fragment of its pathway.

reaction | equation | compartment | EC | gene rule | PMID
Alpha-glucuronidase, de-branching xylan | H2O + Xylan (4 backbone units, 1 glcur side chain) ⇌ D-Glucuronate + Xylotetraose | cytosol | - | NL_bin_34_GM000264 | -
Exo-xylosidase | 3 H2O + Xylotetraose ⇌ 4 D-Xylose | cytosol | - | NL_bin_34_GM000563 or NL_bin_34_GM001945 | -
Exo-xylosidase | 2 H2O + Xylotriose ⇌ 3 D-Xylose | cytosol | - | NL_bin_34_GM000563 or NL_bin_34_GM001945 | -
Exo-xylosidase | H2O + Xylobiose ⇌ 2 D-Xylose | cytosol | - | NL_bin_34_GM000563 or NL_bin_34_GM001945 | -
Xylanase (endo-acting) (extracellular) | H2O + Xylan (8 backbone units, 2 glcur side chain) → 2 Xylan (4 backbone units, 1 glcur side chain) | extracellular space | - | NL_bin_34_GM001920 | -

Genes: NL_bin_34_GM000264, NL_bin_34_GM000563, NL_bin_34_GM001945, NL_bin_34_GM001920

Subsystem: Xylan Metabolism